Path2Models BMID000000141844: Glycerolipid metabolism
Organism: Thermovibrio ammonificans (strain DSM 15698 / JCM 12110 / HB-1)
4 reactions and 7 genes.
The model assigns no subsystems; reactions are grouped by the KEGG pathway of their KEGG reaction, so a group may be only a fragment of its pathway. Arrows are two-way because the pipeline did not curate directions.

reaction | equation | compartment | EC | gene rule | PMID
acyl-CoA:1-acyl-sn-glycerol-3-phosphate 2-O-acyltransferase | a 1,2-diacylglycerol-3-phosphate + CoA <-> 1-acyl-sn-glycerol 3-phosphate + acyl-CoA | intracellular | 2.3.1.51 | Theam_1693 or MetaCyc_GI3X_1752_MONOMER | -
acyl-CoA:sn-glycerol-3-phosphate 1-O-acyltransferase | CoA + 1-acyl-sn-glycerol 3-phosphate <-> acyl-CoA + sn-glycerol 3-phosphate(2-) | intracellular | 2.3.1.15 | Theam_0009 or Theam_0913 or MetaCyc_GI3X_9_MONOMER | -
ATP:1,2-diacylglycerol 3-phosphotransferase | H(+) + a 1,2-diacylglycerol-3-phosphate + ADP <-> ATP + 1,2-diacyl-sn-glycerol | intracellular | 2.7.1.107 | Theam_0761 or MetaCyc_GI3X_784_MONOMER | -
1,2-diacyl-sn-glycerol 3-phosphate phosphohydrolase | 1,2-diacyl-sn-glycerol + phosphate <-> a 1,2-diacylglycerol-3-phosphate + H2O | intracellular | 3.1.3.4, 3.1.3.81 | Theam_0761 | -

Genes: Theam_1693, MetaCyc_GI3X_1752_MONOMER, Theam_0009, Theam_0913, MetaCyc_GI3X_9_MONOMER, Theam_0761, MetaCyc_GI3X_784_MONOMER